Riboflavin, FMN and FAD metabolism in Nitrosomonas europaea ATCC 19718
Subsystem of Nitrosomonas_europaea_ATCC_19718_SEED_model (yw595/SEED), a genome-scale metabolic model of Nitrosomonas europaea ATCC 19718. It holds 8 reactions and 5 genes.

- 3 H2O + GTP → PPi + Formate + H+ + 2,5-Diamino-6-(5'-phosphoribosylamino)-4-pyrimidineone in the cytosol. GTP 7,8-8,9-dihydrolase (pyrophosphate-forming) (EC 3.5.4.25), encoded by peg.2444.
- H2O + H+ + 2,5-Diamino-6-(5'-phosphoribosylamino)-4-pyrimidineone → NH3 + 5-Amino-6--5-phosphoribosylaminouracil in the cytosol. 2,5-Diamino-6-hydroxy-4-(5-phosphoribosylamino)-pyrimidine (EC 3.5.4.26), encoded by peg.766.
- NADP + 5-Amino-6--5-phosphoribitylaminouracil ⇌ NADPH + H+ + 5-Amino-6--5-phosphoribosylaminouracil in the cytosol. 5-amino-6-(5-phosphoribitylamino)uracil:NADP+ 1'-oxidoreductase (EC 1.1.1.193), encoded by peg.766.
- D-Ribulose5-phosphate → Formate + H+ + 3-4-dihydroxy-2-butanone4-phosphate in the cytosol. 3,4-Dihydroxy-2-butanone 4-phosphate synthase (EC 4.1.99.12), encoded by peg.2444.
- 4--1-D-Ribitylamino-5-aminouracil + 3-4-dihydroxy-2-butanone4-phosphate ⇌ 2 H2O + Phosphate + H+ + 6-7-Dimethyl-8--1-D-ribityllumazine in the cytosol. 6,7-Dimethyl-8-(1-D-ribityl)lumazine:6,7-dimethyl-8-(1-D-ribityl) (EC 2.5.1.78), encoded by peg.2445.
- 2 6-7-Dimethyl-8--1-D-ribityllumazine → Riboflavin + 4--1-D-Ribitylamino-5-aminouracil in the cytosol. 6,7-Dimethyl-8-(1-D-ribityl)lumazine:6,7-dimethyl-8-(1-D-ribityl) (EC 2.5.1.9), encoded by peg.2443.
- ATP + Riboflavin ⇌ ADP + FMN in the cytosol. ATP:riboflavin 5'-phosphotransferase (EC 2.7.1.26), encoded by peg.1106.
- ATP + FMN → PPi + FAD in the cytosol. ATP:FMN adenylyltransferase (EC 2.7.7.2), encoded by peg.1106.

Genes: peg.1106, peg.2443, peg.2444, peg.2445, peg.766